A KEGG organism pathway
Organism: Methanonatronarchaeum sp. AMET6-2 (Prokaryotes > Archaea > Methanobacteriota > Methanonatronarchaeum)
Genes are placed on KEGG's reference pathway by orthology. The organism may not use every step.

Reactions:
- L-Aspartate => 4-Phospho-L-aspartate. ATP + L-Aspartate <=> ADP + 4-Phospho-L-aspartate (R00480, EC 2.7.2.4). Catalysed by aspartate kinase: MU439_01270.
- Pyruvate + L-Aspartate 4-semialdehyde => (2S,4S)-4-Hydroxy-2,3,4,5-tetrahydrodipicolinate. L-Aspartate 4-semialdehyde + Pyruvate <=> (2S,4S)-4-Hydroxy-2,3,4,5-tetrahydrodipicolinate + H2O (R10147, EC 4.3.3.7). Catalysed by 4-hydroxy-tetrahydrodipicolinate synthase: dapA (MU439_05210).
- (2S,4S)-4-Hydroxy-2,3,4,5-tetrahydrodipicolinate => 2,3,4,5-Tetrahydrodipicolinate. 2,3,4,5-Tetrahydrodipicolinate + NAD+ + H2O <=> (2S,4S)-4-Hydroxy-2,3,4,5-tetrahydrodipicolinate + NADH + H+ (R04198, EC 1.17.1.8). Catalysed by 4-hydroxy-tetrahydrodipicolinate reductase: dapB (MU439_06330).
- (2S,4S)-4-Hydroxy-2,3,4,5-tetrahydrodipicolinate => 2,3,4,5-Tetrahydrodipicolinate. 2,3,4,5-Tetrahydrodipicolinate + NADP+ + H2O <=> (2S,4S)-4-Hydroxy-2,3,4,5-tetrahydrodipicolinate + NADPH + H+ (R04199, EC 1.17.1.8). Catalysed by 4-hydroxy-tetrahydrodipicolinate reductase: dapB.

Other genes on the map:
- asd (MU439_02775): aspartate-semialdehyde dehydrogenase [K00133; EC 1.2.1.11]

Name of this pathway: Monobactam biosynthesis - Methanonatronarchaeum sp. AMET6-2
KEGG pathway meam00261
Class: Metabolism > Biosynthesis of other secondary metabolites

Monobactams are beta-lactam antibiotics containing a monocyclic beta-lactam nucleus, which is structurally different from penicillin and cephalosporin core structures with another fused ring. This diagram shows biosynthesis of nocardicin A, a naturally occurring monobactam, via the pentapeptide formed by condensation of L-4-hydroxyphenylglycine (L-pHPG), L-arginine and L-serine. Other naturally occurring monobactams are also shown but the biosynthetic pathway is not yet fully characterized. Sulfazecin and other 3-aminomonobactamic acid derivatives are derived from serine or threonine, and tabtoxinine-beta-lactam is a phytotoxin. Aztreonam, a synthetic monobactam originally isolated as SQ 26,180 from Chromobacterium violaceum, is the first clinically used monobactam.
